Degradation of aromatic compounds - Mycobacterium liflandii
KEGG pathway mli01220
Organism: Mycobacterium liflandii (Prokaryotes > Bacteria > Actinomycetota > Mycobacterium)
Derived from the reference map by orthology, which does not show that the pathway is active here.
Class: Pathway map

Trans-cinnamate degradation, trans-cinnamate => acetyl-CoA (module M00545, partly present)
1) trans-Cinnamate => cis-3-(3-Carboxyethenyl)-3,5-cyclohexadiene-1,2-diol. Reaction R06783. No gene is listed for this step.
2) cis-3-(3-Carboxyethenyl)-3,5-cyclohexadiene-1,2-diol => trans-2,3-Dihydroxycinnamate. Reaction R06785. No gene is listed for this step.
3) From the substrate of step 1: trans-Cinnamate => trans-3-Hydroxycinnamate. Reaction R06781. No gene is listed for this step.
4) trans-3-Hydroxycinnamate => trans-2,3-Dihydroxycinnamate. trans-3-Hydroxycinnamate + Oxygen + NADH + H+ <=> trans-2,3-Dihydroxycinnamate + H2O + NAD+ (R06787, EC 1.14.13.127). Catalysed by 3-(3-hydroxy-phenyl)propionate hydroxylase: MULP_01621, MULP_02835, MULP_05007.
5) trans-2,3-Dihydroxycinnamate => 2-Hydroxy-6-ketononatrienedioate. Reaction R06788. No gene is listed for this step.
6) 2-Hydroxy-6-ketononatrienedioate => 2-Hydroxy-2,4-pentadienoate. 2-Hydroxy-6-ketononatrienedioate + H2O <=> 2-Hydroxy-2,4-pentadienoate + Fumarate (R06789, EC 3.7.1.14). Catalysed by 2-hydroxy-6-oxonona-2,4-dienedioate hydrolase: MULP_04949, bphD_1 (MULP_05008).
7) 2-Hydroxy-2,4-pentadienoate => 4-Hydroxy-2-oxopentanoate. 2-Hydroxy-2,4-pentadienoate + H2O <=> 4-Hydroxy-2-oxopentanoate (R02601, EC 4.2.1.80). Catalysed by 2-keto-4-pentenoate hydratase: MULP_05275.
8) 4-Hydroxy-2-oxopentanoate => Acetaldehyde. Acetaldehyde + Pyruvate <=> 4-Hydroxy-2-oxopentanoate (R00750, EC 4.1.3.39). Catalysed by 4-hydroxy 2-oxovalerate aldolase: MULP_01624, MULP_05273.
9) Acetaldehyde => Acetyl-CoA. Acetaldehyde + CoA + NAD+ <=> Acetyl-CoA + NADH + H+ (R00228, EC 1.2.1.10). Catalysed by acetaldehyde dehydrogenase / alcohol dehydrogenase: MULP_04274; acetaldehyde dehydrogenase: mhpF (MULP_01623), mhpF_1 (MULP_05274).

Further reactions
* 2-Oxo-2,3-dihydrofuran-5-acetate => 3-Oxoadipate. 2-Oxo-2,3-dihydrofuran-5-acetate + H2O <=> 3-Oxoadipate (R02991, EC 3.1.1.24). Catalysed by 3-oxoadipate enol-lactonase: MULP_00073.
* Succinate + 2-Hydroxy-2,4-pentadienoate => 2-Hydroxy-6-oxonona-2,4-diene-1,9-dioate. 2-Hydroxy-2,4-pentadienoate + Succinate <=> 2-Hydroxy-6-oxonona-2,4-diene-1,9-dioate + H2O (R02603, EC 3.7.1.14). Catalysed by 2-hydroxy-6-oxonona-2,4-dienedioate hydrolase: MULP_04949, bphD_1.
* 2-Carboxy-2,5-dihydro-5-oxofuran-2-acetate => 2-Oxo-2,3-dihydrofuran-5-acetate. 2-Carboxy-2,5-dihydro-5-oxofuran-2-acetate <=> 2-Oxo-2,3-dihydrofuran-5-acetate + CO2 (R03470, EC 4.1.1.44). Catalysed by 4-carboxymuconolactone decarboxylase: MULP_05168.
* Cyclohexanone => epsilon-Caprolactone. Cyclohexanone + Oxygen + NADPH + H+ <=> epsilon-Caprolactone + NADP+ + H2O (R02231, EC 1.14.13.22). Catalysed by cyclohexanone monooxygenase: MULP_00286, MULP_00391.
* epsilon-Caprolactone => 6-Hydroxyhexanoic acid. epsilon-Caprolactone + H2O <=> 6-Hydroxyhexanoic acid (R03751, EC 3.1.1.83). Catalysed by epsilon-lactone hydrolase: lipU_1 (MULP_00675), MULP_02435.
* 3,4-Dihydroxy-9,10-secoandrosta-1,3,5(10)-triene-9,17-dione => 3-Hydroxy-5,9,17-trioxo-4,5:9,10-disecoandrosta-1(10),2-dien-4-oate. 3,4-Dihydroxy-9,10-secoandrosta-1,3,5(10)-triene-9,17-dione + Oxygen <=> 3-Hydroxy-5,9,17-trioxo-4,5:9,10-disecoandrosta-1(10),2-dien-4-oate (R04597, EC 1.13.11.25). Catalysed by 3,4-dihydroxy-9,10-secoandrosta-1,3,5(10)-triene-9,17-dione 4,5-dioxygenase: bphC (MULP_05321).
* 3-Hydroxy-5,9,17-trioxo-4,5:9,10-disecoandrosta-1(10),2-dien-4-oate => 3-[(3aS,4S,7aS)-7a-Methyl-1,5-dioxo-octahydro-1H-inden-4-yl]propanoate. 3-Hydroxy-5,9,17-trioxo-4,5:9,10-disecoandrosta-1(10),2-dien-4-oate + H2O <=> 3-[(3aS,4S,7aS)-7a-Methyl-1,5-dioxo-octahydro-1H-inden-4-yl]propanoate + (2Z,4Z)-2-Hydroxyhexa-2,4-dienoate (R09883, EC 3.7.1.17). Catalysed by 4,5:9,10-diseco-3-hydroxy-5,9,17-trioxoandrosta-1(10),2-diene-4-oate hydrolase: MULP_01620, bphD (MULP_05322).
* (4R,7R)-4-Isopropenyl-7-methyl-2-oxo-oxepanone => (3R)-6-Hydroxy-3-isopropenyl-heptanoate. (4R,7R)-4-Isopropenyl-7-methyl-2-oxo-oxepanone + H2O <=> (3R)-6-Hydroxy-3-isopropenyl-heptanoate (R06390, EC 3.1.1.83). Catalysed by epsilon-lactone hydrolase: lipU_1, MULP_02435.
* 3-(3-Hydroxyphenyl)propanoic acid => 3-(2,3-Dihydroxyphenyl)propanoate. 3-(3-Hydroxyphenyl)propanoic acid + Oxygen + NADH + H+ <=> 3-(2,3-Dihydroxyphenyl)propanoate + H2O + NAD+ (R06786, EC 1.14.13.127). Catalysed by 3-(3-hydroxy-phenyl)propionate hydroxylase: MULP_01621, MULP_02835, MULP_05007.
* 1-Hydroxymethylnaphthalene => 1-Naphthaldehyde. 1-Hydroxymethylnaphthalene + NAD+ <=> 1-Naphthaldehyde + NADH + H+ (R06917, EC 1.1.1.1). Catalysed by S-(hydroxymethyl)glutathione dehydrogenase / alcohol dehydrogenase: adhB (MULP_05179); acetaldehyde dehydrogenase / alcohol dehydrogenase: MULP_04274; alcohol dehydrogenase, propanol-preferring: adhA (MULP_02492), adhX (MULP_05152).
* (2-Naphthyl)methanol => 2-Naphthaldehyde. (2-Naphthyl)methanol + NAD+ <=> 2-Naphthaldehyde + NADH + H+ (R06927, EC 1.1.1.1). Catalysed by S-(hydroxymethyl)glutathione dehydrogenase / alcohol dehydrogenase: adhB; acetaldehyde dehydrogenase / alcohol dehydrogenase: MULP_04274; alcohol dehydrogenase, propanol-preferring: adhA, adhX.
